One subsystem of RehMBEL1391 (m-jahn/genome-scale-models), a genome-scale metabolic model of Cupriavidus necator H16: 7 reactions and 9 genes.

reaction | equation | compartment | EC | gene rule | PMID
phenylacrylic acid decarboxylase | Bis(4'-chlorophenyl)acetate + H+ → Bis(4'-chlorophenyl)methane + CO2 | cytosol | 4.1.1.- | H16_B2447 | -
multi-step reaction | 3 CO2 + 4 H2 + Bis(4'-chlorophenyl)methane → 2 4-Chlorophenylacetate + 2 H+ + 2 H2O | cytosol | - | - | -
2-nitropropane dioxygenase | Oxygen + 1,1-Dichloro-2-(dihydroxy-4'-chlorophenyl)-2-(4'-chlorophenyl)ethylene → H+ + 6-Oxo-2-hydroxy-7-(4'-chlorophenyl)-3,8,8-trichloroocta-2E,4E,7E-trienoate | cytosol | 1.13.11.- | H16_B0757 or H16_B1109 or H16_B1420 or H16_B0223 or H16_B1836 or H16_A0633 | -
cis-2,3-dihydrodiol DDT dehydrogenase | cis-2,3-Dihydrodiol 1,1,1-Trichloro-2,2-bis(4'-chlorophenyl)ethane cis-2,3-Dihydrodiol + NADP+ → 2,3-Dihydroxy 1,1,1-Trichloro-2,2-bis(4'-chlorophenyl)ethane + Nicotinamide adenine dinucleotide phosphate -reduced + H+ | cytosol | 1.3.1.- | H16_B0734 or H16_B0731 | -
2-nitropropane dioxygenase | 2,3-Dihydroxy 1,1,1-Trichloro-2,2-bis(4'-chlorophenyl)ethane + Oxygen → 6-Oxo-2-hydroxy-7-(4'-chlorophenyl)-3,8,8,8-tetrachloroocta-2E,4E-dienoate + H+ | cytosol | 1.13.11.- | H16_B0757 or H16_B1109 or H16_B1420 or H16_B0223 or H16_B1836 or H16_A0633 | -
multi-step reaction | 0.5 H2 + 6-Oxo-2-hydroxy-7-(4'-chlorophenyl)-3,8,8,8-tetrachloroocta-2E,4E-dienoate → 2 4-Chlorobenzoate + H+ | cytosol | - | - | -
cis-2,3-dihydrodiol DDT dehydrogenase | NAD+ + cis-2,3-Dihydrodiol 1,1,1-Trichloro-2,2-bis(4'-chlorophenyl)ethane cis-2,3-Dihydrodiol → H+ + Nicotinamide adenine dinucleotide -reduced + 2,3-Dihydroxy 1,1,1-Trichloro-2,2-bis(4'-chlorophenyl)ethane | cytosol | 1.3.1.- | H16_B0734 or H16_B0731 | -

Genes: H16_B2447, H16_B0757, H16_B1109, H16_B1420, H16_B0223, H16_B1836, H16_A0633, H16_B0734, H16_B0731

Subsystem: 1,1,1-Trichloro-2,2-Bis-(4&#039